A KEGG organism pathway
Organism: Leptolyngbya sp. 15MV (Prokaryotes > Bacteria > Cyanobacteriota > Leptolyngbya)
Derived from the reference map by orthology, which does not show that the pathway is active here.
Only part of this genome's gene assignments is listed here.

Reactions
  L-Tyrosine <=> 3-(4-Hydroxyphenyl)pyruvate. L-Tyrosine + 2-Oxoglutarate <=> 3-(4-Hydroxyphenyl)pyruvate + L-Glutamate (R00734, EC 2.6.1.57, 2.6.1.9). Catalysed by histidinol-phosphate aminotransferase: hisC (J4558_12685); aromatic-amino-acid transaminase: J4558_17540.
  4-Fumarylacetoacetate => Acetoacetate + Fumarate. Acetoacetate + Fumarate <=> 4-Fumarylacetoacetate + H2O (R01364, EC 3.7.1.2). Catalysed by fumarylacetoacetase: fahA (J4558_10640).
  3,4-Dihydroxyphenylethyleneglycol <=> 3,4-Dihydroxymandelaldehyde. 3,4-Dihydroxyphenylethyleneglycol + NAD+ <=> 3,4-Dihydroxymandelaldehyde + NADH + H+ (R04880, EC 1.1.1.1). Catalysed by S-(hydroxymethyl)glutathione dehydrogenase / alcohol dehydrogenase: J4558_00640.

Name of this pathway: Tyrosine metabolism - Leptolyngbya sp. 15MV
KEGG pathway lepv00350
Class: Metabolism > Amino acid metabolism
